Lactobacillus plantarum strain ER (Tjmoutinho/Lactobacillus), a genome-scale metabolic model of Lactiplantibacillus plantarum: subsystems with one or two reactions
The model file names no subsystems; reactions are grouped by the subsystem or pathway that their identifiers have in BiGG, VMH, KEGG or MetaCyc, so a group may be only a fragment of its pathway.

Biosynthesis of siderophore group nonribosomal peptides
- H2O + Isochorismate -> Pyruvate + 2,3-Dihydroxy-2,3-dihydrobenzoate in the cytosol. Isochorismate pyruvate-hydrolase (EC 3.3.2.1), encoded by 1590_._199_._peg_._3335.

Limonene and pinene degradation
- H2O + NAD + trans-2-Methyl-5-isopropylhexa-2,5-dienal <-> NADH + 2 H+ + trans-2-Methyl-5-isopropylhexa-2,5-dienoic acid in the cytosol. trans-2-Methyl-5-isopropylhexa-2,5-dienal dehydrogenase (EC 1.2.1.-), encoded by 1590_._199_._peg_._2814.
- H2O + NAD + cis-2-Methyl-5-isopropylhexa-2,5-dienal <-> NADH + 2 H+ + cis-2-Methyl-5-isopropylhexa-2,5-dienoic acid in the cytosol. cis-2-Methyl-5-isopropylhexa-2,5-dienal dehydrogenase (EC 1.2.1.-), encoded by 1590_._199_._peg_._2814.

S-adenosyl-L-methionine cycle I
- S-Ribosylhomocysteine -> Homocysteine + 4-5-dihydroxy-2-3-pentanedione in the cytosol. S-ribosylhomocysteine lyase (EC 4.4.1.21), encoded by 1590_._199_._peg_._2436.

superpathway of purines degradation in plants
- H2O + H+ + Guanosine <-> NH3 + Xanthosine in the cytosol. Guanosine aminohydrolase (EC 3.5.4.15), encoded by 1590_._199_._peg_._2801.

homospermidine biosynthesis
- Putrescine + Spermidine <-> 1,3-Propanediamine + Homospermidine in the cytosol. Spermidine:putrescine 4-aminobutyltransferase (propane-1,3-diamine-forming) (EC 2.5.1.44, 2.5.1.45), encoded by 1590_._199_._peg_._2552.

(aminomethyl)phosphonate degradation
- H2O + PPi -> 2 Phosphate + H+ in the cytosol. diphosphate phosphohydrolase (EC 3.6.1.1), encoded by 1590_._199_._peg_._1784.

Tropane, piperidine and pyridine alkaloid biosynthesis
- 2 Putrescine <-> NH3 + Homospermidine in the cytosol. Putrescine:putrescine 4-aminobutyltransferase (ammonia-forming) (EC 2.5.1.44), encoded by 1590_._199_._peg_._2552.

Ascorbate and aldarate metabolism
- D-Mucic acid -> H2O + 5-Dehydro-4-deoxy-D-glucarate in the cytosol. galactarate hydro-lyase (5-dehydro-4-deoxy-D-glucarate-forming) (EC 4.2.1.42), encoded by 1590_._199_._peg_._178.
- Phosphate + H+ + GDP-L-galactose <-> GDP + L-Galactose 1-phosphate in the cytosol. rxn07493 (EC 2.7.7.-, 2.7.7.69), encoded by 1590_._199_._peg_._1816.

2-deoxy-D-glucose 6-phosphate degradation
- NAD + 2-Deoxy-D-gluconate <-> NADH + H+ + 3-Dehydro-2-deoxy-D-gluconate in the cytosol. 2-deoxy-D-gluconate 3-dehydrogenase (EC 1.1.1.125), encoded by 1590_._199_._peg_._866.

Inositol phosphate metabolism
- H2O + Inositol 1-phosphate -> Phosphate + L-Inositol in the cytosol. 1D-myo-Inositol 1-phosphate phosphohydrolase (EC 3.1.3.25), encoded by 1590_._199_._peg_._2052.
- H2O + Inositol 4-phosphate -> Phosphate + L-Inositol in the cytosol. 1D-myo-Inositol 4-phosphate phosphohydrolase (EC 3.1.3.25), encoded by 1590_._199_._peg_._2052.

pyruvate fermentation to opines
- H2O + NAD + beta-Alanopine <-> NADH + Pyruvate + H+ + beta-Alanine in the cytosol. N-(D-1-carboxyethyl)-beta-alanine:NAD+ oxidoreductase (beta-alanine-forming) (EC 1.5.1.26), encoded by 1590_._199_._peg_._1812.

L-proline biosynthesis II (from arginine)
- H2O + 2 H+ + Citrulline <-> CO2 + NH3 + Ornithine in the cytosol. L-Citrulline N5-carbamoyldihydrolase (EC 3.5.1.20), encoded by 1590_._199_._peg_._2232 or 1590_._199_._peg_._2815 or 1590_._199_._peg_._644 or 1590_._199_._peg_._833.

poly(ribitol phosphate) wall teichoic acid biosynthesis I (B. subtilis)
- UDP-N-acetyl-D-mannosamine + Undecaprenyl diphospho N-acetyl-glucosamine <-> UDP + N-Acetyl-beta-D-mannosaminyl-1,4-N-acetyl-D- glucosaminyldiphosphoundecaprenol in the cytosol. UDP-N-acetyl-D-mannosamine:N-acetyl-beta-D-glucosaminyldiphosphoundecaprenol beta-1,4-N-acetylmannosaminyltransferase (EC 2.4.1.187), encoded by 1590_._199_._peg_._1690.

fructan biosynthesis
- 2 Sucrose <-> D-Glucose + 1F-beta-D-Fructosylsucrose in the cytosol. sucrose:sucrose 1'-beta-D-fructosyltransferase (EC 2.4.1.99), encoded by 1590_._199_._peg_._1689 or 1590_._199_._peg_._2671.

glycerol degradation I
- Glycerol [cytosol] <-> Glycerol [extracellular]. glycerol transport in/out via diffusion reversible, encoded by 1590_._199_._peg_._161 or 1590_._199_._peg_._2177 or 1590_._199_._peg_._335 or 1590_._199_._peg_._550 or 1590_._199_._peg_._604.

citrate lyase activation
- ATP + Dephospho-CoA <-> Adenine + 2'-(5''-triphosphoribosyl)-3'-dephospho-CoA in the cytosol. ATP:3'-dephospho-CoA 5-triphosphoribosyltransferase (EC 2.4.2.52, 2.7.8.25), encoded by 1590_._199_._peg_._3223.

Clavulanic acid biosynthesis
- L-Arginine + Glyceraldehyde3-phosphate <-> Phosphate + H+ + L-N2-(2-Carboxyethyl)arginine in the cytosol. rxn03762 (EC 2.5.1.66), encoded by 1590_._199_._peg_._3211 or 1590_._199_._peg_._49.

Synthesis and degradation of ketone bodies
- H2O + Acetyl-CoA + Acetoacetyl-CoA -> CoA + H+ + HMG-CoA in the cytosol. acetyl-CoA:acetoacetyl-CoA C-acetyltransferase (thioester-hydrolysing, carboxymethyl-forming) (EC 2.3.3.10, 4.1.3.5), encoded by 1590_._199_._peg_._1974.

Arachidonic acid metabolism
- 2 GSH + 15(S)-HPETE <-> H2O + Oxidized glutathione + 15(S)-HETE in the cytosol. Glutathione: 15-HPETE oxidoreductase (EC 1.11.1.9), encoded by 1590_._199_._peg_._504.
- 2 GSH + 5(S)-HPETE <-> H2O + Oxidized glutathione + 5-HETE in the cytosol. Glutathione: 5-HPETE oxidoreductase (EC 1.11.1.9), encoded by 1590_._199_._peg_._504.

Ether lipid metabolism
- CMP + 2 H+ + Plasmenylethanolamine <-> CDPethanolamine + 1-Alkenyl-2-acylglycerol in the cytosol. rxn07261 (EC 2.7.8.1), encoded by 1590_._199_._peg_._2092.
- CDPethanolamine + 1-Alkyl-2-acylglycerol <-> CMP + 2 H+ + 1-Alkyl-2-acylglycerophosphoethanolamine in the cytosol. CDPethanolamine:1-alkyl-2-acylglycerol ethanolaminephosphotransferase (EC 2.7.8.1), encoded by 1590_._199_._peg_._2092.

Lipoic acid metabolism
- ATP + Lipoate <-> PPi + Lipoyl-AMP in the cytosol. ATP:lipoate adenylyltransferase (EC 2.7.7.63), encoded by 1590_._199_._peg_._2559 or 1590_._199_._peg_._2636.

succinoglycan biosynthesis
- UDP-galactose + Undecaprenylphosphate <-> UMP + alpha-D-Galactosyl-diphosphoundecaprenol in the cytosol. UDP galactose:undecaprenyl-phosphate galactose phosphotransferase (EC 2.7.8.6), encoded by 1590_._199_._peg_._187 or 1590_._199_._peg_._2015 or 1590_._199_._peg_._222.

Polycyclic aromatic hydrocarbon degradation
- H2O + NAD + 1-Hydroxy-2-naphthaldehyde <-> NADH + 2 H+ + 1-Hydroxy-2-naphthoate in the cytosol. rxn03921 (EC 1.2.1.-), encoded by 1590_._199_._peg_._2814.
- H2O + NAD + o-Formylbenzoic acid <-> NADH + 2 H+ + Phthalate in the cytosol. 2-formylbenzoate:NAD+ oxidoreductase (EC 1.2.1.78), encoded by 1590_._199_._peg_._2814.

Chloroalkane and chloroalkene degradation
- NAD + trans-3-Chloro-2-propene-1-ol <-> NADH + H+ + 3-Chloroallyl aldehyde in the cytosol. trans-3-Chloro-2-propene-1-ol:NAD+ oxidoreductase (EC 1.1.1.1), encoded by 1590_._199_._peg_._2963 or 1590_._199_._peg_._3103 or 1590_._199_._peg_._3329 or 1590_._199_._peg_._380 or 1590_._199_._peg_._720.
- NAD + cis-3-Chloro-2-propene-1-ol <-> NADH + H+ + cis-3-Chloroallyl aldehyde in the cytosol. cis-3-Chloro-2-propene-1-ol:NAD+ oxidoreductase (EC 1.1.1.1), encoded by 1590_._199_._peg_._2963 or 1590_._199_._peg_._3103 or 1590_._199_._peg_._3329 or 1590_._199_._peg_._380 or 1590_._199_._peg_._720.

Flavone and flavonol biosynthesis
- S-Adenosyl-L-methionine + Apigenin <-> S-Adenosyl-homocysteine + H+ + Acacetin in the cytosol. S-Adenosyl-L-methionine:5,7,4'-trihydroxyflavone 4'-O-methyltransferase (EC 2.1.1.75), encoded by 1590_._199_._peg_._2870 or 1590_._199_._peg_._3298.

Butanoate metabolism
- ACTN <-> (S)-Acetoin in the cytosol. (R)-Acetoin racemase (EC 5.1.2.4), encoded by 1590_._199_._peg_._3366.

rubber biosynthesis
- Isopentenyldiphosphate + Farnesyldiphosphate -> PPi + H+ + trans,trans,cis-Geranylgeranyl diphosphate in the cytosol. Farnesyl diphosphate:Isopentenyl diphosphate farnesyl cistransferase (EC 2.5.1.-), encoded by 1590_._199_._peg_._1960.

Nitrogen metabolism
- H2O + NADP + Nitrite <-> NADPH + H+ + Nitrate in the cytosol. nitrite:NADP+ oxidoreductase (EC 1.7.1.2, 1.7.1.3), encoded by 1590_._199_._peg_._2326.

sophoraflavanone G biosynthesis
- DMAPP + Leachianone G <-> PPi + H+ + Sophoraflavanone G in the cytosol. dimethylallyl-diphosphate:leachianone-G 2''-dimethylallyltransferase (EC 2.5.1.71), encoded by 1590_._199_._peg_._3405.

galactitol degradation
- NAD + Galactitol 1-phosphate <-> NADH + L-Tagatose 6-phosphate in the cytosol. galactitol-1-phosphate:NAD+ oxidoreductase (EC 1.1.1.251), encoded by 1590_._199_._peg_._824.

glycerol degradation V
- Phosphoenolpyruvate + Glycerone <-> Pyruvate + Glycerone-phosphate in the cytosol. Phosphoenolpyruvate:glycerone phosphotransferase (EC 2.7.1.121), encoded by 1590_._199_._peg_._551 or 1590_._199_._peg_._551 or 1590_._199_._peg_._552 or (1590_._199_._peg_._553 or 1590_._199_._peg_._554).

Fatty Acid Degradation
- NAD + 1-Alcohol <-> NADH + H+ + RCHO in the cytosol. primary_alcohol:NAD+ oxidoreductase (EC 1.1.1.1, 1.1.1.71), encoded by 1590_._199_._peg_._2963 or 1590_._199_._peg_._3103 or 1590_._199_._peg_._3329 or 1590_._199_._peg_._380 or 1590_._199_._peg_._720.
- 2 Acetyl-CoA -> CoA + Acetoacetyl-CoA in the cytosol. Acetyl-CoA:acetyl-CoA C-acetyltransferase (EC 2.3.1.9), no gene assigned.

heterolactic fermentation
- NAD + 6-Phospho-D-gluconate <-> NADH + CO2 + D-Ribulose5-phosphate in the cytosol. rxn11040 (EC 1.1.1.343, 1.1.1.44), encoded by 1590_._199_._peg_._241 or 1590_._199_._peg_._3438.

ATP biosynthesis
- ADP [cytosol] + Phosphate [cytosol] + 4 H+ [extracellular] <-> H2O [cytosol] + ATP [cytosol] + 3 H+ [cytosol]. F(1)-ATPase (EC 3.6.3.14, 7.1.2.2), encoded by 1590_._199_._peg_._3212 and 1590_._199_._peg_._3213 and 1590_._199_._peg_._3214 and 1590_._199_._peg_._3215.

D-Alanine metabolism
- L-Alanine <-> D-Alanine in the cytosol. alanine racemase (EC 5.1.1.1), encoded by 1590_._199_._peg_._38 or 1590_._199_._peg_._3455.
- ATP + 2 D-Alanine -> ADP + Phosphate + H+ + Ala-Ala in the cytosol. D-AlanineD-Alanine ligase (ADP-forming) (EC 6.3.2.4), no gene assigned.

Citrate cycle (TCA cycle)
- L-Malate <-> H2O + Fumarate in the cytosol. (S)-malate hydro-lyase (fumarate-forming) (EC 4.2.1.2), encoded by 1590_._199_._peg_._1190.

Lipopolysaccharide biosynthesis
- CTP + KDO -> PPi + H+ + CMP-KDO in the cytosol. CTP:3-deoxy-D-manno-octulosonate cytidylyltransferase (EC 2.7.7.38), encoded by 1590_._199_._peg_._1959.

superpathway of methylglyoxal degradation
- D-Lactate + Ubiquinone-8 -> Pyruvate + Ubiquinol-8 in the cytosol. D-lactate dehydrogenase (EC 1.1.-.-, 1.1.2.4, 1.1.5.-), encoded by 1590_._199_._peg_._1966 or 1590_._199_._peg_._991.

aerobic respiration I (cytochrome c)
- NADH + H+ + Ubiquinone-8 -> NAD + Ubiquinol-8 in the cytosol. dihydronicotinamide adenine dinucleotide-coenzyme Q reductase (EC 1.6.5.2, 1.6.5.3, 1.6.5.9), encoded by 1590_._199_._peg_._394.

dibenzothiophene desulfurization
- H2O + 2'-Hydroxybiphenyl-2-sulfinate <-> Sulfite + 2-Biphenylol in the cytosol. 2'-hydroxybiphenyl-2-sulfinate sulfohydrolase (EC 3.13.1.3), encoded by 1590_._199_._peg_._529 or 1590_._199_._peg_._532 or 1590_._199_._peg_._547 or 1590_._199_._peg_._756.

lactose degradation II
- H2O + 3-Ketolactose <-> beta-D-Glucose + 3-Keto-beta-D-galactose in the cytosol. 3-Ketolactose galactohydrolase (EC 3.2.1.23), encoded by 1590_._199_._peg_._2150.

Carotenoid biosynthesis
- Violaxanthin <-> Neoxanthin in the cytosol. violaxanthin-neoxanthin isomerase (epoxide-opening) (EC 5.3.99.9), encoded by 1590_._199_._peg_._1606 or 1590_._199_._peg_._2874.
- 9'-cis-Neoxanthin <-> 9-cis-Violaxanthin in the cytosol. violaxanthin-neoxanthin isomerase (epoxide-opening) (EC 5.3.99.9), encoded by 1590_._199_._peg_._1606 or 1590_._199_._peg_._2874.

Cyanoamino acid metabolism
- (Z)-Phenylacetaldehyde oxime <-> H2O + Benzyl cyanide in the cytosol. (Z)-phenylacetaldehyde-oxime hydro-lyase (EC 4.99.1.7), encoded by 1590_._199_._peg_._38.

ophiobolin F biosynthesis
- Isopentenyldiphosphate + Geranylgeranyl diphosphate -> PPi + H+ + pendp in the cytosol. geranylgeranyl-diphosphate:isopentenyl-diphosphate transtransferase (EC 2.5.1.81), encoded by (1590_._199_._peg_._1149 or 1590_._199_._peg_._1208) or 1590_._199_._peg_._1150.

Metabolism of xenobiotics by cytochrome P450
- NADH + H+ + Chloral hydrate <-> H2O + NAD + Trichloroethanol in the cytosol. Trichloroethanol:NAD+ oxidoreductase (EC 1.1.1.1), encoded by 1590_._199_._peg_._2963 or 1590_._199_._peg_._3103 or 1590_._199_._peg_._3329 or 1590_._199_._peg_._380 or 1590_._199_._peg_._720.

Glycosphingolipid biosynthesis - ganglio series
- CMP-N-acetylneuraminate + GM3 <-> CMP + H+ + GD3 in the cytosol. CMP-N-acetylneuraminate:alpha-N-acetylneuraminyl-2,3-beta-D-galactoside alpha-2,8-N-acetylneuraminyltransferase (EC 2.4.99.8), encoded by 1590_._199_._peg_._3384.
- H2O + GM1 <-> Galactose + GM2 in the cytosol. D-Galactosyl-N-acetyl-D-galactosaminyl-(N-acetylneuraminyl)-D- galactosyl-D-glucosylceramide galactohydrolase (EC 3.2.1.23), encoded by 1590_._199_._peg_._2150.

Benzoate degradation
- H+ + 4-Carboxymuconolactone -> CO2 + 3-oxoadipate-enol-lactone in the cytosol. 4-Carboxymuconolactone carboxy-lyase (EC 4.1.1.44), encoded by 1590_._199_._peg_._2888 or 1590_._199_._peg_._3124.
- H2O + NADP + CO2 + Quinol -> NADPH + O2 + 2 H+ + 4-Hydroxybenzoate in the cytosol. 4-hydroxybenzoate,NADPH:oxygen oxidoreductase (1-hydroxylating, decarboxylating) (EC 1.14.13.64), no gene assigned.

L-methionine salvage from L-homocysteine
- Homocysteine + S-Methyl-L-methionine <-> 2 L-Methionine + H+ in the cytosol. S-methylmethionine homocysteine transmethylase (EC 2.1.1.10), encoded by 1590_._199_._peg_._2533.

Zeatin biosynthesis
- ATP + DMAPP <-> PPi + H+ + Isopentenyl-ATP in the cytosol. 2-Isopentenyl-diphosphate:ATP delta2-isopentenyltransferase (EC 2.5.1.-, 2.5.1.112), encoded by 1590_._199_._peg_._319.
- ADP + DMAPP <-> PPi + H+ + Isopentenyl-ADP in the cytosol. 2-Isopentenyl-diphosphate:ADP delta2-isopentenyltransferase (EC 2.5.1.-, 2.5.1.112), encoded by 1590_._199_._peg_._319.

vicianin bioactivation
- Mandelonitrile + Vicianose <-> H2O + (R)-Vicianin in the cytosol. rxn02604 (EC 3.2.1.119), encoded by 1590_._199_._peg_._759 or 1590_._199_._peg_._764.

L-lysine biosynthesis V
- NADPH + H+ + N2-Acetyl-L-aminoadipyl-delta-phosphate -> NADP + Phosphate + N2-Acetyl-L-aminoadipate semialdehyde in the cytosol. rxn04658 (EC 1.2.1.-), encoded by 1590_._199_._peg_._2814.

Sesquiterpenoid and triterpenoid biosynthesis
- Farnesyldiphosphate <-> PPi + H+ + alpha-Farnesene in the cytosol. (2E,6E)-farnesyl-diphosphate lyase [(3E,6E)-alpha-farnesene-forming] (EC 4.2.3.46), encoded by 1590_._199_._peg_._1946.

Drug metabolism - other enzymes
- PRPP + 5-FU <-> PPi + 5-Fluorouridine monophosphate in the cytosol. 5-fluorouridine monophosphate:diphosphate phospho-alpha-D-ribosyl-transferase (EC 2.4.2.10), encoded by 1590_._199_._peg_._2627.
- H2O + H+ + 5'-Deoxy-5-fluorocytidine <-> NH3 + Doxifluridine in the cytosol. 5'-deoxy-5-fluorocytidine aminohydrolase (EC 3.5.4.5), encoded by 1590_._199_._peg_._3387.

Styrene degradation
- H2O + Acrylamide -> NH3 + Acrylate in the cytosol. AMID5 (EC 3.5.1.4), encoded by 1590_._199_._peg_._100.

C5-Branched dibasic acid metabolism
- CO2 + 2-Oxobutyrate <-> H+ + Methyloxaloacetate in the cytosol. methyloxaloacetate carboxy-lyase (2-oxobutanoate-forming) (EC 4.1.1.3), encoded by 1590_._199_._peg_._3264.

Tyrosine metabolism
- O2 + 2 p-hydroxyphenylpyruvate <-> 2 CO2 + 2 4-Hydroxyphenylacetate in the cytosol. 4-Hydroxyphenylpyruvate:oxygen oxidoreductase (decarboxylating) (EC 1.2.3.13), encoded by 1590_._199_._peg_._2548 or 1590_._199_._peg_._786 or 1590_._199_._peg_._788 or 1590_._199_._peg_._970 or 1590_._199_._peg_._972.
- NAD + 3,4-Dihydroxyphenylethyleneglycol <-> NADH + H+ + 3,4-Dihydroxymandelaldehyde in the cytosol. 3,4-Dihydroxyphenylethyleneglycol:NAD+ oxidoreductase (EC 1.1.1.1), encoded by 1590_._199_._peg_._2963 or 1590_._199_._peg_._3103 or 1590_._199_._peg_._3329 or 1590_._199_._peg_._380 or 1590_._199_._peg_._720.

sedoheptulose bisphosphate bypass
- ATP + Sedoheptulose7-phosphate <-> ADP + H+ + Sedoheptulose 1,7-bisphosphate in the cytosol. ATP:Sedoheptulose 7-phosphate 1-phosphotransferase (EC 2.7.1.11), encoded by 1590_._199_._peg_._1837 or (1590_._199_._peg_._1109 or 1590_._199_._peg_._1393).

pentose phosphate pathway (oxidative branch) I
- NADP + D-glucose-6-phosphate <-> NADPH + H+ + 6-phospho-D-glucono-1-5-lactone in the cytosol. D-glucose-6-phosphate:NADP+ 1-oxidoreductase (EC 1.1.1.363, 1.1.1.49), encoded by 1590_._199_._peg_._2591.

superpathway of pentose and pentitol degradation
- D-Arabinonate <-> H2O + 2-Dehydro-3-deoxy-D-xylonate in the cytosol. D-Arabinonate hydro-lyase (EC 4.2.1.5), encoded by 1590_._199_._peg_._575.

L-leucine degradation I
- NAD + CoA + 4MOP -> NADH + CO2 + Isovaleryl-CoA in the cytosol. 4-methyl-2-oxopentanoate:NAD+ oxidoreductase (CoA-mehtylpropanoylating) (EC 1.2.1.25), no gene assigned.

superpathway of ergosterol biosynthesis I
- NADP + 2 PPi + H+ + Supraene -> NADPH + 2 Farnesyldiphosphate in the cytosol. Squalene synthase (EC 2.5.1.21), no gene assigned.

L-isoleucine degradation I
- NAD + CoA + 3MOP -> NADH + CO2 + 2-Methylbutyryl-CoA in the cytosol. (S)-3-methyl-2-oxopentanoate:NAD+ 2-oxidoreductase (CoA-methylbutanoylating) (EC 1.2.1.-, 1.2.1.25), no gene assigned.

enterobacterial common antigen biosynthesis
- UDP-N-acetylglucosamine + Undecaprenylphosphate -> UMP + Undecaprenyl diphospho N-acetyl-glucosamine in the cytosol. UDP-N-acetyl-D-glucosamine:undecaprenyl-phosphate N-acetyl-D-glucosamine phosphotransferase (EC 2.7.8.33), no gene assigned.